Path2Models BMID000000142479: Fatty acid degradation
Organism: Escherichia coli NA114
34 reactions and 23 genes.
The model assigns no subsystems; reactions are grouped by the KEGG pathway of their KEGG reaction, so a group may be only a fragment of its pathway. Arrows are two-way because the pipeline did not curate directions.

1. Palmitoyl-CoA:oxygen 2-oxidoreductase (MNXR54966_i), EC 1.3.3.6, 1.3.8.7, 1.3.8.8, 1.3.8.9, 1.3.99.-, 1.3.99.13, 1.3.99.3
   H(+) + palmitoyl-CoA + FAD <-> H(+) + FADH2 + (E)-hexadec-2-enoyl-CoA  (intracellular)
   Genes: ECNA114_0203
   KEGG R01279

2. (S)-3-Hydroxyhexadecanoyl-CoA hydro-lyase (MNXR1871_i), EC 4.2.1.17, 4.2.1.74
   H2O + (E)-hexadec-2-enoyl-CoA <-> (S)-3-hydroxypalmitoyl-CoA  (intracellular)
   Genes: ECNA114_2432 or ECNA114_4155
   KEGG R04738

3. (S)-3-Hydroxyhexadecanoyl-CoA:NAD+ oxidoreductase (MNXR2906_i), EC 1.1.1.211, 1.1.1.35
   H(+) + NADH(2-) + 3-oxopalmitoyl-CoA(4-) <-> NAD(+) + (S)-3-hydroxypalmitoyl-CoA  (intracellular)
   Genes: ECNA114_2432 or ECNA114_4155
   KEGG R04737

4. (S)-3-Hydroxybutanoyl-CoA:NAD+ oxidoreductase (MNXR2899_i), EC 1.1.1.157, 1.1.1.211, 1.1.1.35
   H(+) + NADH(2-) + acetoacetyl-CoA(4-) <-> (S)-3-hydroxybutanoyl-CoA(4-) + NAD(+)  (intracellular)
   Genes: ECNA114_2432 or ECNA114_4155
   KEGG R01975

5. (S)-3-Hydroxybutanoyl-CoA hydro-lyase (MNXR1863_i), EC 4.2.1.-, 4.2.1.116, 4.2.1.17, 4.2.1.55
   H2O + crotonoyl-CoA(4-) <-> (S)-3-hydroxybutanoyl-CoA(4-)  (intracellular)
   Genes: ECNA114_2432 or ECNA114_4155
   KEGG R03026

6. (S)-3-Hydroxybutanoyl-CoA 3-epimerase (MNXR6494_i), EC 5.1.2.3
   (R)-3-hydroxybutanoyl-CoA(4-) <-> (S)-3-hydroxybutanoyl-CoA(4-)  (intracellular)
   Genes: ECNA114_2432 or ECNA114_4155 or MetaCyc_GI9U_2476_MONOMER
   KEGG R03276

7. (S)-hydroxyhexanoyl-CoA:NAD+ oxidoreductase (MNXR2901_i), EC 1.1.1.211, 1.1.1.35
   H(+) + NADH(2-) + 3-oxohexanoyl-CoA <-> (S)-3-hydroxyhexanoyl-CoA + NAD(+)  (intracellular)
   Genes: ECNA114_2432 or ECNA114_4155
   KEGG R04748

8. (S)-Hydroxyhexanoyl-CoA hydro-lyase (MNXR1866_i), EC 4.2.1.-, 4.2.1.17, 4.2.1.74
   H2O + trans-hex-2-enoyl-CoA <-> (S)-3-hydroxyhexanoyl-CoA  (intracellular)
   Genes: ECNA114_2432 or ECNA114_4155
   KEGG R04749

9. (S)-hydroxyoctanoyl-CoA:NAD+ oxidoreductase (MNXR2902_i), EC 1.1.1.211, 1.1.1.35
   H(+) + NADH(2-) + 3-oxooctanoyl-CoA <-> (S)-3-hydroxyoctanoyl-CoA + NAD(+)  (intracellular)
   Genes: ECNA114_2432 or ECNA114_4155
   KEGG R04745

10. (S)-Hydroxyoctanoyl-CoA hydro-lyase (MNXR1867_i), EC 4.2.1.17, 4.2.1.74
   H2O + trans-oct-2-enoyl-CoA <-> (S)-3-hydroxyoctanoyl-CoA  (intracellular)
   Genes: ECNA114_2432 or ECNA114_4155
   KEGG R04746

11. (S)-hydroxydecanoyl-CoA:NAD+ oxidoreductase (MNXR2903_i), EC 1.1.1.211, 1.1.1.35
   H(+) + NADH(2-) + 3-oxodecanoyl-CoA <-> (S)-3-hydroxydecanoyl-CoA + NAD(+)  (intracellular)
   Genes: ECNA114_2432 or ECNA114_4155
   KEGG R04743

12. (S)-Hydroxydecanoyl-CoA hydro-lyase (MNXR1868_i), EC 4.2.1.17, 4.2.1.74
   H2O + trans-dec-2-enoyl-CoA <-> (S)-3-hydroxydecanoyl-CoA  (intracellular)
   Genes: ECNA114_2432 or ECNA114_4155
   KEGG R04744

13. (S)-3-hydroxydodecanoyl-CoA:NAD+ oxidoreductase (MNXR2904_i), EC 1.1.1.211, 1.1.1.35
   H(+) + NADH(2-) + 3-oxolauroyl-CoA <-> (S)-3-hydroxylauroyl-CoA + NAD(+)  (intracellular)
   Genes: ECNA114_2432 or ECNA114_4155
   KEGG R04741

14. (S)-3-Hydroxydodecanoyl-CoA hydro-lyase (MNXR1869_i), EC 4.2.1.17, 4.2.1.74
   H2O + trans-dodec-2-enoyl-CoA(4-) <-> (S)-3-hydroxylauroyl-CoA  (intracellular)
   Genes: ECNA114_2432 or ECNA114_4155
   KEGG R04170

15. primary_alcohol:NAD+ oxidoreductase (MNXR5765_i), EC 1.1.1.1, 1.1.1.71
   H(+) + NADH(2-) + aldehyde <-> NAD(+) + a primary alcohol  (intracellular)
   Genes: ECNA114_0339 or ECNA114_1411 or ECNA114_3652 or ECNA114_3742 or MetaCyc_GI9U_663_MONOMER or MetaCyc_GI9U_629_MONOMER or MetaCyc_GI9U_3738_MONOMER or MetaCyc_GI9U_3829_MONOMER or MetaCyc_GI9U_4078_MONOMER or MetaCyc_GI9U_4602_MONOMER
   KEGG R00623, R07326

16. (S)-3-Hydroxytetradecanoyl-CoA:NAD+ oxidoreductase (MNXR2905_i), EC 1.1.1.211, 1.1.1.35
   H(+) + NADH(2-) + 3-oxotetradecanoyl-CoA <-> (S)-3-hydroxytetradecanoyl-CoA + NAD(+)  (intracellular)
   Genes: ECNA114_2432 or ECNA114_4155
   KEGG R04739

17. (S)-3-Hydroxytetradecanoyl-CoA hydro-lyase (MNXR1870_i), EC 4.2.1.17, 4.2.1.74
   H2O + trans-tetradec-2-enoyl-CoA <-> (S)-3-hydroxytetradecanoyl-CoA  (intracellular)
   Genes: ECNA114_2432 or ECNA114_4155
   KEGG R04740

18. Aldehyde:NAD+ oxidoreductase (MNXR5569_i), EC 1.2.1.3, 1.2.1.5
   H2O + aldehyde + NAD(+) <-> 2 H(+) + NADH(2-) + fatty acid anion  (intracellular)
   Genes: MetaCyc_GI9U_3827_MONOMER
   KEGG R00538, R00631

19. Decanoyl-CoA:(acceptor) 2,3-oxidoreductase (MNXR54963_i), EC 1.3.3.6, 1.3.8.7, 1.3.8.8, 1.3.99.-, 1.3.99.13, 1.3.99.3
   H(+) + FADH2 + trans-dec-2-enoyl-CoA <-> H(+) + decanoyl-CoA + FAD  (intracellular)
   Genes: ECNA114_0203
   KEGG R04754

20. Decanoyl-CoA:acetyl-CoA C-acyltransferase (MNXR346_i), EC 2.3.1.155, 2.3.1.16, 2.3.1.9
   CoA + 3-oxolauroyl-CoA <-> acetyl-CoA(4-) + decanoyl-CoA  (intracellular)
   Genes: ECNA114_2433
   KEGG R04742

21. butanoyl-CoA:acetyl-CoA C-butanoyltransferase (MNXR343_i), EC 2.3.1.155, 2.3.1.16, 2.3.1.9
   CoA + 3-oxohexanoyl-CoA <-> acetyl-CoA(4-) + butanoyl-CoA  (intracellular)
   Genes: ECNA114_2317 or ECNA114_2904 or ECNA114_2433
   KEGG R01177

22. Hexanoyl-CoA:acetyl-CoA C-acyltransferase (MNXR344_i), EC 2.3.1.155, 2.3.1.16, 2.3.1.9
   CoA + 3-oxooctanoyl-CoA <-> acetyl-CoA(4-) + hexanoyl-CoA  (intracellular)
   Genes: ECNA114_2433
   KEGG R04747

23. Octanoyl-CoA:acetyl-CoA C-acyltransferase (MNXR345_i), EC 2.3.1.155, 2.3.1.16, 2.3.1.9
   CoA + 3-oxodecanoyl-CoA <-> acetyl-CoA(4-) + octanoyl-CoA(4-)  (intracellular)
   Genes: ECNA114_2433
   KEGG R03778

24. Lauroyl-CoA:acetyl-CoA C-acyltransferase (MNXR347_i), EC 2.3.1.155, 2.3.1.16, 2.3.1.9
   CoA + 3-oxotetradecanoyl-CoA <-> acetyl-CoA(4-) + lauroyl-CoA(4-)  (intracellular)
   Genes: ECNA114_2433
   KEGG R03858

25. myristoyl-CoA:acetylCoA C-myristoyltransferase (MNXR348_i), EC 2.3.1.155, 2.3.1.16, 2.3.1.9
   CoA + 3-oxopalmitoyl-CoA(4-) <-> acetyl-CoA(4-) + myristoyl-CoA(4-)  (intracellular)
   Genes: ECNA114_2433
   KEGG R03991

26. Acetyl-CoA:acetyl-CoA C-acetyltransferase (MNXR341_i), EC 2.3.1.16, 2.3.1.9
   CoA + acetoacetyl-CoA(4-) <-> 2 acetyl-CoA(4-)  (intracellular)
   Genes: ECNA114_2317 or ECNA114_2904
   KEGG R00238

27. Tetradecanoyl-CoA:(acceptor) 2,3-oxidoreductase (MNXR54965_i), EC 1.3.3.6, 1.3.8.7, 1.3.8.8, 1.3.8.9, 1.3.99.-, 1.3.99.13, 1.3.99.3
   H(+) + myristoyl-CoA(4-) + FAD <-> H(+) + FADH2 + trans-tetradec-2-enoyl-CoA  (intracellular)
   Genes: ECNA114_0203
   KEGG R03990

28. Lauroyl-CoA:(acceptor) 2,3-oxidoreductase (MNXR54964_i), EC 1.3.3.6, 1.3.8.7, 1.3.8.8, 1.3.99.-, 1.3.99.13, 1.3.99.3
   H(+) + lauroyl-CoA(4-) + FAD <-> H(+) + FADH2 + trans-dodec-2-enoyl-CoA(4-)  (intracellular)
   Genes: ECNA114_0203
   KEGG R03857

29. Octanoyl-CoA:oxygen 2-oxidoreductase (MNXR54962_i), EC 1.3.3.6, 1.3.8.7, 1.3.8.8, 1.3.99.-, 1.3.99.13, 1.3.99.3
   H(+) + octanoyl-CoA(4-) + FAD <-> H(+) + FADH2 + trans-oct-2-enoyl-CoA  (intracellular)
   Genes: ECNA114_0203
   KEGG R03777

30. Hexanoyl-CoA:(acceptor) 2,3-oxidoreductase (MNXR54961_i), EC 1.3.3.6, 1.3.8.1, 1.3.8.7, 1.3.8.8, 1.3.99.-, 1.3.99.13, 1.3.99.2, 1.3.99.3
   H(+) + FADH2 + trans-hex-2-enoyl-CoA <-> H(+) + hexanoyl-CoA + FAD  (intracellular)
   Genes: ECNA114_0203
   KEGG R04751

31. Butanoyl-CoA:oxygen 2-oxidoreductase (MNXR54960_i), EC 1.3.3.6, 1.3.8.1, 1.3.8.7, 1.3.99.-, 1.3.99.2, 1.3.99.3
   H(+) + crotonoyl-CoA(4-) + FADH2 <-> H(+) + butanoyl-CoA + FAD  (intracellular)
   Genes: ECNA114_0203
   KEGG R01175

32. Long-chain-fatty-acid:[acyl-carrier-protein] ligase (AMP-forming) (MNXR59248_i), EC 6.2.1.20
   ATP + oleate + holo-[acyl-carrier protein] <-> diphosphate(3-) + AMP + acyl-[acyl-carrier protein]  (intracellular)
   Genes: ECNA114_2896
   KEGG R01406

33. Palmitate:CoA ligase (AMP-forming) (MNXR2003_i), EC 6.2.1.12, 6.2.1.3
   diphosphate(3-) + AMP + palmitoyl-CoA <-> palmitate + CoA + ATP  (intracellular)
   Genes: ECNA114_1851 or MetaCyc_GI9U_1778_MONOMER or MetaCyc_GI9U_1881_MONOMER or MetaCyc_GI9U_3124_MONOMER
   KEGG R01280

34. cis,cis-3,6-Dodecadienoyl-CoA delta3-cis-delta2-trans-isomerase (MNXR41664_i), EC 5.3.3.8
   trans,cis-Lauro-2,6-dienoyl-CoA <-> cis,cis-3,6-Dodecadienoyl-CoA  (intracellular)
   Genes: ECNA114_2432 or ECNA114_4155
   KEGG R04756